KBase model GCF_001610975.1: Lipopolysaccharide Biosynthesis / Recycling
Organism: Sphingopyxis terrae subsp. terrae NBRC 15098
10 reactions.
The model file names no subsystems; reactions are grouped by the subsystem or pathway that their identifiers have in BiGG, VMH, KEGG or MetaCyc, so a group may be only a fragment of its pathway.

1. LPS heptose kinase I (LPS core synthesis)
   ATP + heptosyl-heptosyl-kdo2-lipidA → ADP + 4 H+ + phospho-heptosyl-heptosyl-kdo2-lipidA  (cytosol)

2. heptosyltransferase III (LPS core synthesis)
   ADP-L-glycero-D-manno-heptose + phospho-heptosyl-heptosyl-kdo2-lipidA → ADP + heptosyl-phospho-heptosyl-heptosyl-kdo2-lipidA  (cytosol)

3. LPS heptose kinase II (LPS core synthesis)
   ATP + heptosyl-phospho-heptosyl-heptosyl-kdo2-lipidA → ADP + H+ + phospho-heptosyl-phospho-heptosyl-heptosyl-kdo2-lipidA  (cytosol)

4. 3-deoxy-D-manno-octulosonic acid transferase III (LPS core biosynthesis)
   CMP-KDO + phospho-heptosyl-phospho-heptosyl-heptosyl-kdo2-lipidA → CMP + H+ + kdo-phospho-heptosyl-phospho-heptosyl-heptosyl-kdo2-lipidA  (cytosol)

5. rhamnosyltransferase I (LPS core biosynthesis)
   4 H+ + dTDP-rhamnose + kdo-phospho-heptosyl-phospho-heptosyl-heptosyl-kdo2-lipidA → dTDP + inner core oligosaccharide lipid A  (cytosol)

6. glucosyltransferase I (LPS core synthesis)
   UDP-glucose + inner core oligosaccharide lipid A → UDP + 4 H+ + glucosyl-inner core oligosaccharide lipid A  (cytosol)

7. galactosyltransferase I (LPS core synthesis)
   UDP-glucose + glucosyl-inner core oligosaccharide lipid A → UDP + galactosyl-glucosyl-inner core oligosaccharide lipid A  (cytosol)

8. glucosyltransferase II (LPS core synthesis)
   UDP-glucose + galactosyl-glucosyl-inner core oligosaccharide lipid A → UDP + glucosyl-galactosyl-glucosyl-inner core oligosaccharide lipid A  (cytosol)

9. glucosyltransferase III (LPS core synthesis)
   UDP-glucose + glucosyl-galactosyl-glucosyl-inner core oligosaccharide lipid A → UDP + glucosyl-glucosyl-galactosyl-glucosyl-inner core oligosaccharide lipid A  (cytosol)

10. heptosyltransferase IV (LPS core synthesis)
   ADP-L-glycero-D-manno-heptose + glucosyl-glucosyl-galactosyl-glucosyl-inner core oligosaccharide lipid A → ADP + core oligosaccharide lipid A  (cytosol)